# Caprolactam degradation - Nocardioides sp. QY071
KEGG pathway nocq00930
Organism: Nocardioides sp. QY071 (Prokaryotes > Bacteria > Actinomycetota > Nocardioides)
The steps and any description are KEGG's general ones. This genome's genes are matched to them by orthology.
Only part of this genome's gene assignments is listed here.
Class: Metabolism > Xenobiotics biodegradation and metabolism

Reactions:
- 5-Carboxy-2-pentenoyl-CoA => (3S)-3-Hydroxyadipyl-CoA. 5-Carboxy-2-pentenoyl-CoA + H2O <=> (3S)-3-Hydroxyadipyl-CoA (R06942, EC 4.2.1.17). Catalysed by enoyl-CoA hydratase: QI633_08860.
